Cardiolipin Biosynthesis CL(10:0/10:0/i-12:0/i-24:0) (SMP0175696, PW177388)

Organism: Homo sapiens
Category: Metabolic

Reactions among these elements
1. Dihydroxyacetone phosphate + NADH => Glycerol 3-phosphate + NAD; catalyst: Glycerol-3-phosphate dehydrogenase [NAD(+)], cytoplasmic (GPD1)
2. Decanoyl-CoA + Glycerol 3-phosphate => Coenzyme A + LysoPA(10:0/0:0); catalyst: Glycerol-3-phosphate acyltransferase (GPAM), glycerol-3-phosphate acyltransferase
3. LysoPA(10:0/0:0) + Decanoyl-CoA => Coenzyme A + PA(10:0/10:0); catalyst: 1-Acyl-sn-glycerol-3-phosphate acyltransferase epsilon

Proteins
Glycerol-3-phosphate dehydrogenase [NAD(+)], cytoplasmic (GPD1, P21695); 1-Acyl-sn-glycerol-3-phosphate acyltransferase epsilon (AGPAT5, Q9NUQ2); Phosphatidate cytidylyltransferase 2 (CDS2, O95674); CDP-diacylglycerol--glycerol-3-phosphate 3-phosphatidyltransferase, mitochondrial (PGS1, Q32NB8); Phosphatidylglycerophosphatase and protein-tyrosine phosphatase 1 (PTPMT1, Q8WUK0); Cardiolipin synthase (CRLS1, Q9UJA2); Glycerol-3-phosphate acyltransferase

Genes in the diagram
GPAM

Metabolites
CDP-DG(10:0/10:0); CDP-DG(i-12:0/i-24:0); Coenzyme A; Cytidine monophosphate; Cytidine triphosphate; Decanoyl-CoA; Dihydroxyacetone phosphate; Glycerol 3-phosphate; Hydrogen Ion; LysoPA(10:0/0:0); NAD; NADH; PA(10:0/10:0); PG(16:0/16:0); PGP(10:0/10:0); Phosphate; Pyrophosphate; Water

Description
Cardiolipin (CL) is an important component of the inner mitochondrial membrane where it constitutes about 20% of the total lipid composition. It is essential for the optimal function of numerous enzymes that are involved in mitochondrial energy metabolism (Wikipedia). Cardiolipin biosynthesis occurs mainly in the mitochondria, but there also exists an alternative synthesis route for CDP-diacylglycerol that takes place in the endoplasmic reticulum. This second route may supplement this pathway. All membrane-localized enzymes are coloured dark green in the image. First, dihydroxyacetone phosphate (or glycerone phosphate) from glycolysis is used by the cytosolic enzyme glycerol-3-phosphate dehydrogenase [NAD(+)] to synthesize sn-glycerol 3-phosphate. Second, the mitochondrial outer membrane enzyme glycerol-3-phosphate acyltransferase esterifies an acyl-group to the sn-1 position of sn-glycerol 3-phosphate to form 1-acyl-sn-glycerol 3-phosphate (lysophosphatidic acid or LPA). Third, the enzyme 1-acyl-sn-glycerol-3-phosphate acyltransferase converts LPA into phosphatidic acid (PA or 1,2-diacyl-sn-glycerol 3-phosphate) by esterifying an acyl-group to the sn-2 position of the glycerol backbone. PA is then transferred to the inner mitochondrial membrane to continue cardiolipin synthesis. Fourth, magnesium-dependent phosphatidate cytidylyltransferase catalyzes the conversion of PA into CDP-diacylglycerol. Fifth, CDP-diacylglycerol--glycerol-3-phosphate 3-phosphatidyltransferase synthesizes phosphatidylglycerophosphate (PGP). Sixth, phosphatidylglycerophosphatase and protein-tyrosine phosphatase dephosphorylates PGP to form phosphatidylglycerol (PG). Last, cardiolipin synthase catalyzes the synthesis of cardiolipin by transferring a phosphatidyl group from a second CDP-diacylglycerol to PG. It requires a divalent metal cation cofactor.

References
PMID 16678169, PMID 21173190, PMID 22409430, PMID 18238778, PMID 16460752, PMID 24549054, PMID 7772607, PMID 14702039, PMID 17974005